Organism: Bos taurus
Category: Metabolite Pathway / Metabolic
Propagated by homology from SMP0023002

Description:
A triglyceride (TG, triacylglycerol, TAG, or triacylglyceride) is an ester derived from glycerol and three fatty acids. Triglycerides are the main constituents of body fat in humans and other animals, as well as vegetable fat. They are also present in the blood to enable the bidirectional transference of adipose fat and blood glucose from the liver, and are a major component of human skin oils. (Wikipedia) De novo biosynthesis of triglycerides is also known as the phosphatidic acid pathway, and it is mainly associated with the liver and adipose tissue. All membrane-localized enzymes are coloured dark green in the image. First, dihydroxyacetone phosphate (or glycerone phosphate) from glycolysis is used by the cytosolic enzyme glycerol-3-phosphate dehydrogenase [NAD(+)] to synthesize sn-glycerol 3-phosphate. Second, the mitochondrial outer membrane enzyme glycerol-3-phosphate acyltransferase esterifies an acyl-group to the sn-1 position of sn-glycerol 3-phosphate to form 1-acyl-sn-glycerol 3-phosphate (lysophosphatidic acid or LPA). The next three steps are localized to the endoplasmic reticulum membrane. The enzyme 1-acyl-sn-glycerol-3-phosphate acyltransferase converts LPA into phosphatidic acid (1,2-diacyl-sn-glycerol 3-phosphate) by esterifying an acyl-group to the sn-2 position of the glycerol backbone. Next, magnesium-dependent phosphatidate phosphatase catalyzes the conversion of phosphatidic acid into diacylglycerol. Last, the enzyme diacylglycerol O-acyltransferase synthesizes triacylglycerol from diacylglycerol and a fatty acyl-CoA.

Reactions among these elements:
1. Dihydroxyacetone phosphate + NADH => Glycerol 3-phosphate + NAD; catalyst: Glycerol-3-phosphate dehydrogenase [NAD(+)], cytoplasmic (GPD1)
2. Meadoyl-CoA + Glycerol 3-phosphate => Coenzyme A + LysoPA(20:3(5Z,8Z,11Z)/0:0); catalyst: Glycerol-3-phosphate acyltransferase (GNPAT)
3. LysoPA(20:3(5Z,8Z,11Z)/0:0) + Tetradecanoyl-CoA  => Coenzyme A + PA(20:3(5Z,8Z,11Z)/14:0); catalyst: 1-Acyl-sn-glycerol-3-phosphate acyltransferase
4. PA(20:3(5Z,8Z,11Z)/14:0) + Water => DG(20:3(5Z,8Z,11Z)/14:0/0:0) + Phosphate; catalyst: Phosphatidate phosphatase
5. DG(20:3(5Z,8Z,11Z)/14:0/0:0) + Osbondoyl-CoA => TG(20:3(5Z,8Z,11Z)/14:0/22:5(4Z,7Z,10Z,13Z,16Z)) + Coenzyme A; catalyst: Diacylglycerol O-acyltransferase

Proteins:
Glycerol-3-phosphate dehydrogenase [NAD(+)], cytoplasmic (GPD1, Q5EA88)

Metabolites:
Coenzyme A; DG(20:3(5Z,8Z,11Z)/14:0/0:0); Dihydroxyacetone phosphate; Glycerol 3-phosphate; Hydrogen Ion; LysoPA(20:3(5Z,8Z,11Z)/0:0); Meadoyl-CoA; NAD; NADH; Osbondoyl-CoA; PA(20:3(5Z,8Z,11Z)/14:0); Phosphate; Tetradecanoyl-CoA ; TG(20:3(5Z,8Z,11Z)/14:0/22:5(4Z,7Z,10Z,13Z,16Z)); Water

References:
PMID 16305752, PMID 16276094, PMID 11860120, PMID 19393038, PMID 11827942, PMID 12077321

Pathway: De Novo Triacylglycerol Biosynthesis TG(20:3(5Z,8Z,11Z)/14:0/22:5(4Z,7Z,10Z,13Z,16Z)) (SMP0155607, PW157276)